1033736.3 (emmamglass/ProbioticsAndWomensHealth): Histidine metabolism
Organism: Brevibacterium senegalense
11 reactions and 18 genes.
The model file names no subsystems; reactions are grouped by the subsystem or pathway that their identifiers have in BiGG, VMH, KEGG or MetaCyc, so a group may be only a fragment of its pathway.
Identifiers like bly:A2T55_03695 are KEGG genes, often of other species, which seem to stand in for this genome's matching genes.

- Imidazole acetaldehyde + H2O + NAD <-> 4-Imidazoleacetate + NADH + 2 H+ in the cytosol. Imidazole acetaldehyde:NAD+ oxidoreductase (EC 1.2.1.3), encoded by bly:A2T55_03695 or bly:A2T55_14780 or amd:AMED_7134.
- ATP + PRPP -> PPi + H+ + Phosphoribosyl-ATP in the cytosol. Phosphoribosyladenosine Triphosphate:Pyrophosphate Phosphoribosyltransferase (EC 2.4.2.17), encoded by bri:FDF13_11725.
- Phosphoribosyl-ATP + H2O -> Phosphoribosyl-AMP + PPi + 2 H+ in the cytosol. Phosphoribosyl-Atp Pyrophosphatase (EC 3.6.1.31), encoded by vff:VITFI_CDS0187 or msed:E3O41_06560.
- H2O + Phosphoribosyl-AMP <-> phosphoribosylformiminoaicar-phosphate in the cytosol. 1-(5-phospho-D-ribosyl)-AMP 1,6-hydrolase (EC 3.5.4.19), encoded by vff:VITFI_CDS0187.
- phosphoribosylformiminoaicar-phosphate <-> phosphoribulosylformimino-AICAR-phosphate in the cytosol. 1-(5-Phosphoribosyl)-5-[(5-Phosphoribosylamino)Methylideneamino]Imidazole-4-Carboxamide Ketol-Isomerase (EC 5.3.1.16), encoded by gdi:GDI0070 or fgi:OP10G_4355.
- L-Glutamine + phosphoribulosylformimino-AICAR-phosphate -> D-erythro-imidazol-glycerol-phosphate + L-Glutamate + H+ + AICAR in the cytosol. GLUTAMIDOTRANS-RXN (EC 2.4.2.-, 4.1.3.-, 4.3.2.10), encoded by bri:FDF13_13330 or mtg:MRGA327_09975.
- imidazole acetol-phosphate + L-Glutamate <-> L-histidinol-phosphate + 2-Oxoglutarate in the cytosol. 5-Amino-2-oxopentanoate:2-oxoglutarate aminotransferase (EC 2.6.1.9), encoded by bri:FDF13_13340 or blut:EW640_13085 or cku:UL82_00420 or bly:A2T55_12845.
- H2O + L-histidinol-phosphate -> Phosphate + L-Histidinol in the cytosol. HISTIDPHOS-RXN (EC 3.1.3.15), encoded by bri:FDF13_09265.
- L-Histidinol + NAD <-> NADH + H+ + L-Histidinal in the cytosol. Histidinol dehydrogenase (EC 1.1.1.23), encoded by bly:A2T55_10580 or cdf:CD630_15820.
- L-Histidinal + H2O + NAD <-> L-Histidine + NADH + 2 H+ in the cytosol. Histidinal dehydrogenase (EC 1.1.1.23), encoded by bly:A2T55_10580 or cdf:CD630_15820.
- D-erythro-imidazol-glycerol-phosphate -> H2O + imidazole acetol-phosphate in the cytosol. D-erythro-1-(Imidazol-4-yl)glycerol 3-phosphate hydro-lyase (EC 4.2.1.19), encoded by blut:EW640_01210.